Stanieria-Cyanosphaera (paromita98/RECONSTRUCTION-OF-GENOME-SCALE-METABOLIC-MODEL): cis-genanyl-CoA degradation
Organism: Stanieria cyanosphaera
4 reactions and 1 gene.

- 3-Hydroxy-3-(4-methylpent-3-en-1-yl)glutaryl-CoA <=> Acetate + 7-Methyl-3-oxo-6-octenoyl-CoA in the cytosol. 3-hydroxy-3-(4-methylpent-3-en-1-yl)glutaryl-CoA acetate-lyase (7-methyl-3-oxooct-6-enoyl-CoA-forming) (EC 4.1.3.4), no gene assigned.
- ATP + CoA + Acetate => PPi + H+ + AMP + Acetyl-CoA in the cytosol. Acetate:CoA ligase (AMP-forming) (EC 6.2.1.1), encoded by NC_019748_1_3292701_3294653.
- ATP + Acetate => PPi + Acetyl adenylate in the cytosol. ATP:acetate adenylyltransferase (EC 6.2.1.1), encoded by NC_019748_1_3292701_3294653.
- CoA + Acetyl adenylate => H+ + AMP + Acetyl-CoA in the cytosol. acetyl adenylate:CoA acetyltransferase (EC 6.2.1.1), encoded by NC_019748_1_3292701_3294653.